# Glycine, serine and threonine metabolism - Serratia sp. FS14
KEGG pathway serf00260
Organism: Serratia sp. FS14 (Prokaryotes > Bacteria > Enterobacteria > Serratia)
Projected from a reference pathway through KEGG orthologs, so not all of it need apply to this organism.
Class: Metabolism > Amino acid metabolism

Serine is derived from 3-phospho-D-glycerate, an intermediate of glycolysis, and glycine is derived from serine. Threonine is an essential amino acid, which animals cannot synthesize. In bacteria and plants, threonine is derived from aspartate.

Threonine biosynthesis, aspartate => homoserine => threonine (module M00018, complete in this genome):
Step 1: L-Aspartate => 4-Phospho-L-aspartate. ATP + L-Aspartate <=> ADP + 4-Phospho-L-aspartate (R00480, EC 2.7.2.4). Catalysed by aspartate kinase: L085_05985; bifunctional aspartokinase / homoserine dehydrogenase 1: thrA (L085_00885); bifunctional aspartokinase / homoserine dehydrogenase 2: metL (L085_03855).
Step 2: 4-Phospho-L-aspartate => L-Aspartate 4-semialdehyde. L-Aspartate 4-semialdehyde + Orthophosphate + NADP+ <=> 4-Phospho-L-aspartate + NADPH + H+ (R02291, EC 1.2.1.11). Catalysed by aspartate-semialdehyde dehydrogenase: L085_03260.
Step 3: L-Aspartate 4-semialdehyde <=> L-Homoserine. L-Homoserine + NAD+ <=> L-Aspartate 4-semialdehyde + NADH + H+ (R01773, EC 1.1.1.3). Catalysed by bifunctional aspartokinase / homoserine dehydrogenase 1: thrA; bifunctional aspartokinase / homoserine dehydrogenase 2: metL. Alternatively: L-Homoserine + NADP+ <=> L-Aspartate 4-semialdehyde + NADPH + H+ (R01775, EC 1.1.1.3). Catalysed by bifunctional aspartokinase / homoserine dehydrogenase 1: thrA; bifunctional aspartokinase / homoserine dehydrogenase 2: metL.
Step 4: L-Homoserine => O-Phospho-L-homoserine. ATP + L-Homoserine <=> ADP + O-Phospho-L-homoserine (R01771, EC 2.7.1.39). Catalysed by homoserine kinase: L085_00880.
Step 5: O-Phospho-L-homoserine => L-Threonine. O-Phospho-L-homoserine + H2O <=> L-Threonine + Orthophosphate (R01466, EC 4.2.3.1). Catalysed by threonine synthase: L085_00875.

Serine biosynthesis, glycerate-3P => serine (module M00020, complete in this genome):
Step 1: 3-Phospho-D-glycerate <=> 3-Phosphonooxypyruvate. 3-Phospho-D-glycerate + NAD+ <=> 3-Phosphonooxypyruvate + NADH + H+ (R01513, EC 1.1.1.95). Catalysed by D-3-phosphoglycerate dehydrogenase / 2-oxoglutarate reductase: L085_08325.
Step 2: 3-Phosphonooxypyruvate <=> O-Phospho-L-serine. O-Phospho-L-serine + 2-Oxoglutarate <=> 3-Phosphonooxypyruvate + L-Glutamate (R04173, EC 2.6.1.52). Catalysed by phosphoserine aminotransferase: L085_20035.
Step 3: O-Phospho-L-serine => L-Serine. O-Phospho-L-serine + H2O <=> L-Serine + Orthophosphate (R00582, EC 3.1.3.3). Catalysed by phosphoserine phosphatase: serB (L085_00975).

Betaine biosynthesis, choline => betaine (module M00555, complete in this genome):
Step 1: Choline => Betaine aldehyde. Choline + Acceptor <=> Betaine aldehyde + Reduced acceptor (R01025, EC 1.1.99.1). Catalysed by choline dehydrogenase: L085_20980.
Step 2: Betaine aldehyde => Betaine. Betaine aldehyde + NAD+ + H2O <=> Betaine + NADH + 2 H+ (R02565, EC 1.2.1.8). Catalysed by betaine-aldehyde dehydrogenase: L085_20985. Alternatively: Betaine aldehyde + NADP+ + H2O <=> Betaine + NADPH + 2 H+ (R02566, EC 1.2.1.8). Catalysed by betaine-aldehyde dehydrogenase: L085_20985.

Glycine cleavage system (module M00621, complete in this genome):
Step 1: Glycine + Lipoylprotein <=> [Protein]-S8-aminomethyldihydrolipoyllysine + CO2 (R03425, EC 1.4.4.2). Catalysed by glycine cleavage system P protein (glycine dehydrogenase): L085_08370.
Step 2: [Protein]-S8-aminomethyldihydrolipoyllysine + Tetrahydrofolate <=> Dihydrolipoylprotein + 5,10-Methylenetetrahydrofolate + Ammonia (R04125, EC 2.1.2.10). Catalysed by glycine cleavage system T protein (aminomethyltransferase): gcvT (L085_08360).
Step 3: Dihydrolipoylprotein => Lipoylprotein. Dihydrolipoylprotein + NAD+ <=> Lipoylprotein + NADH + H+ (R03815, EC 1.8.1.4). Catalysed by dihydrolipoyl dehydrogenase: L085_03805, L085_07935.
Step 4: From the substrate of step 2: Glycine + Tetrahydrofolate => Ammonia + 5,10-Methylenetetrahydrofolate. Glycine + Tetrahydrofolate + NAD+ <=> 5,10-Methylenetetrahydrofolate + Ammonia + CO2 + NADH + H+ (R01221, EC 1.4.1.27). Catalysed by glycine cleavage system P protein (glycine dehydrogenase): L085_08370; dihydrolipoyl dehydrogenase: L085_03805, L085_07935; glycine cleavage system T protein (aminomethyltransferase): gcvT; glycine cleavage system H protein: L085_08365.

Cysteine biosynthesis, homocysteine + serine => cysteine (module M00338, complete in this genome):
Step 1: L-Serine + L-Homocysteine => L-Cystathionine. L-Serine + L-Homocysteine <=> L-Cystathionine + H2O (R01290, EC 4.2.1.22). Catalysed by cystathionine beta-synthase: L085_20420.
Step 2: L-Cystathionine <=> L-Cysteine. L-Cystathionine + H2O <=> L-Cysteine + Ammonia + 2-Oxobutanoate (R01001, EC 4.4.1.1). Catalysed by cystathionine gamma-lyase: L085_20425.

Further reactions:
- L-Aspartate 4-semialdehyde => L-2,4-Diaminobutanoate. L-Glutamate + L-Aspartate 4-semialdehyde <=> 2-Oxoglutarate + L-2,4-Diaminobutanoate (R06977, EC 2.6.1.76). Catalysed by diaminobutyrate-2-oxoglutarate transaminase: L085_16570.
- Glycine <=> L-Serine. 5,10-Methylenetetrahydrofolate + Glycine + H2O <=> Tetrahydrofolate + L-Serine (R00945, EC 2.1.2.1). Catalysed by glycine hydroxymethyltransferase: glyA (L085_09920).
- L-Serine => Pyruvate. L-Serine <=> Pyruvate + Ammonia (R00220, EC 4.3.1.17, 4.3.1.19). Catalysed by L-serine dehydratase: L085_14670, L085_20350; threonine dehydratase: L085_03720, L085_04625.
- L-2,4-Diaminobutanoate => 1,3-Diaminopropane. L-2,4-Diaminobutanoate <=> 1,3-Diaminopropane + CO2 (R07650, EC 4.1.1.86). Catalysed by L-2,4-diaminobutyrate decarboxylase: L085_16575.
- L-Threonine <=> Glycine. L-Threonine <=> Glycine + Acetaldehyde (R00751, EC 4.1.2.48). Catalysed by threonine aldolase: L085_20180.
- Glycine <=> L-2-Amino-3-oxobutanoic acid. Acetyl-CoA + Glycine <=> CoA + L-2-Amino-3-oxobutanoic acid (R00371, EC 2.3.1.29). Catalysed by glycine C-acetyltransferase: L085_04055.
- Glycine => 5-Aminolevulinate. Succinyl-CoA + Glycine <=> 5-Aminolevulinate + CoA + CO2 (R00830, EC 2.3.1.37). Catalysed by 5-aminolevulinate synthase: L085_19580.
- Glycine <=> L-Allothreonine. L-Allothreonine <=> Glycine + Acetaldehyde (R06171, EC 4.1.2.48). Catalysed by threonine aldolase: L085_20180.
- L-Allothreonine => L-2-Amino-3-oxobutanoic acid. L-Allothreonine + NADP+ <=> L-2-Amino-3-oxobutanoic acid + NADPH + H+ (R10851, EC 1.1.1.381). Catalysed by 3-hydroxy acid dehydrogenase / malonic semialdehyde reductase: L085_17185.
- L-Threonine => 2-Oxobutanoate. L-Threonine <=> 2-Oxobutanoate + Ammonia (R00996, EC 4.3.1.19). Catalysed by threonine dehydratase: L085_03720, L085_04625.
- L-Threonine => L-2-Amino-3-oxobutanoic acid. L-Threonine + NAD+ <=> L-2-Amino-3-oxobutanoic acid + NADH + H+ (R01465, EC 1.1.1.103). Catalysed by threonine 3-dehydrogenase: tdh (L085_04050).
- L-Serine <=> D-Serine (R00589, EC 5.1.1.10). Catalysed by amino-acid racemase: L085_11035.
- D-Serine <=> Pyruvate. D-Serine <=> Pyruvate + Ammonia (R00221, EC 4.3.1.18). Catalysed by D-serine dehydratase: L085_16215.
- L-Serine => L-Cysteine. L-Serine + Hydrogen sulfide <=> L-Cysteine + H2O (R00891, EC 4.2.1.22). Catalysed by cystathionine beta-synthase: L085_20420.
- L-Serine => Phosphatidylserine. CDP-diacylglycerol + L-Serine <=> CMP + Phosphatidylserine (R01800, EC 2.7.8.8). Catalysed by CDP-diacylglycerol---serine O-phosphatidyltransferase: pssA (L085_09335).
- L-Serine => L-Tryptophan. L-Serine + Indoleglycerol phosphate <=> L-Tryptophan + D-Glyceraldehyde 3-phosphate + H2O (R02722, EC 4.2.1.20). Catalysed by tryptophan synthase alpha chain: L085_15390; tryptophan synthase beta chain: L085_15395.
- D-Glycerate <=> Hydroxypyruvate. D-Glycerate + NAD+ <=> Hydroxypyruvate + NADH + H+ (R01388, EC 1.1.1.81). Catalysed by glyoxylate/hydroxypyruvate/2-ketogluconate reductase: L085_04680; glyoxylate/hydroxypyruvate reductase: L085_19045.
- D-Glycerate <=> Hydroxypyruvate. D-Glycerate + NADP+ <=> Hydroxypyruvate + NADPH + H+ (R01392, EC 1.1.1.79, 1.1.1.81). Catalysed by glyoxylate/hydroxypyruvate/2-ketogluconate reductase: L085_04680; glyoxylate/hydroxypyruvate reductase: L085_19045.
- D-Glycerate => 2-Phospho-D-glycerate. D-Glycerate + ATP <=> 2-Phospho-D-glycerate + ADP (R08572, EC 2.7.1.165). Catalysed by glycerate 2-kinase: L085_22975, L085_23145.
- 2-Phospho-D-glycerate <=> 3-Phospho-D-glycerate (R01518, EC 5.4.2.11, 5.4.2.12). Catalysed by 2,3-bisphosphoglycerate-dependent phosphoglycerate mutase: L085_22170; 2,3-bisphosphoglycerate-independent phosphoglycerate mutase: L085_04035; 2,3-bisphosphoglycerate-dependent phosphoglycerate mutase: L085_00910.

Compounds on the reference map, across all species:
CO2; Ammonia; Pyruvate; Glycine; Glyoxylate; L-Aspartate; L-Serine; L-Tryptophan; L-Cysteine; Tetrahydrofolate; 2-Oxobutanoate; Choline; 5,10-Methylenetetrahydrofolate; Hydroxypyruvate; L-Threonine; 3-Phospho-D-glycerate; Sarcosine; D-Glycerate; L-Homoserine; Creatine; 5-Aminolevulinate; L-Aspartate 4-semialdehyde; Methylglyoxal; Betaine aldehyde; Guanidinoacetate; 2-Phospho-D-glycerate; Betaine; D-Serine; 1,3-Diaminopropane; O-Phospho-L-serine; N,N-Dimethylglycine; O-Phospho-L-homoserine; [Protein]-S8-aminomethyldihydrolipoyllysine; Aminoacetone; Lipoylprotein; L-Cystathionine; Phosphatidylserine; Dihydrolipoylprotein; 4-Phospho-L-aspartate; (R)-1-Aminopropan-2-ol; 3-Phosphonooxypyruvate; L-2,4-Diaminobutanoate; L-2-Amino-3-oxobutanoic acid; L-Allothreonine; Ectoine; N(gamma)-Acetyldiaminobutyrate; 5-Hydroxyectoine; N(alpha)-Acetyl-L-2,4-diaminobutyrate

Modules complete in this genome:
- Serine biosynthesis, glycerate-3P => serine (M00020)
- Cysteine biosynthesis, homocysteine + serine => cysteine (M00338)
- Threonine biosynthesis, aspartate => homoserine => threonine (M00018)
- Betaine biosynthesis, choline => betaine (M00555)
- Glycine cleavage system (M00621)

Related pathways:
- Glycolysis / Gluconeogenesis; Citrate cycle (TCA cycle); Purine metabolism; Alanine, aspartate and glutamate metabolism; Cysteine and methionine metabolism; Valine, leucine and isoleucine biosynthesis; Lysine biosynthesis; Arginine and proline metabolism; Cyanoamino acid metabolism; D-Amino acid metabolism; Glycerophospholipid metabolism; Sphingolipid metabolism; Pyruvate metabolism; Glyoxylate and dicarboxylate metabolism; Propanoate metabolism; Methane metabolism; Porphyrin metabolism; Sulfur metabolism
